L-lysine biosynthesis VI in an organism or community that the file does not name
Subsystem of output_orthofinder_from_CFT073 (PaulineGHG/aucomana), a genome-scale metabolic model of an organism or community that the file does not name. It holds 6 reactions and 7 genes.

1. Aspartate-semialdehyde dehydrogenase (ASPARTATE-SEMIALDEHYDE-DEHYDROGENASE-RXN)
   NADP+ + L-aspartate 4-semialdehyde + phosphate <=> L-aspartyl-4-phosphate + NADPH + H+  (cytosol)
   Genes: SF3456

2. Lysine-sensitive aspartokinase III (ASPARTATEKIN-RXN)
   L-aspartate + ATP => L-aspartyl-4-phosphate + ADP  (cytosol)
   Genes: (SF0002) or (SF4181)

3. Diaminopimelate epimerase (DIAMINOPIMEPIM-RXN)
   L,L-diaminopimelate <=> meso-diaminopimelate  (cytosol)
   Genes: SF3887

4. Diaminopimelate decarboxylase (DIAMINOPIMDECARB-RXN)
   meso-diaminopimelate + H+ => L-lysine + CO2  (cytosol)
   Genes: SF2848

5. Dihydrodipicolinate synthase (DIHYDRODIPICSYN-RXN)
   pyruvate + L-aspartate 4-semialdehyde => (2S,4S)-4-hydroxy-2,3,4,5-tetrahydrodipicolinate + H2O + H+  (cytosol)
   Genes: SF2521

6. Dihydrodipicolinate reductase (RXN-14014)
   (2S,4S)-4-hydroxy-2,3,4,5-tetrahydrodipicolinate + NAD(P)H + H+ => (S)-2,3,4,5-tetrahydrodipicolinate + NAD(P)+ + H2O  (cytosol)
   Genes: SF0028

Genes: SF3456, SF0002, SF4181, SF2848, SF3887, SF2521, SF0028